One subsystem of BL7 (wtscott31/megasphaera-mjr8396c-gem), a genome-scale metabolic model of an organism or community that the file does not name: 8 reactions and 9 genes.

1. hydrogen-carbonate:L-glutamine amido-ligase (ADP-forming, carbamate-phosphorylating), EC 6.3.5.5
   H2O + 2 ATP + L-Glutamine + H2CO3 => Phosphate + 2 H+ + 2 ADP + L-Glutamate + Carbamoylphosphate  (cytosol)
   Genes: APHX01000025_1_11 and APHX01000025_1_12

2. Acetyl-CoA:L-glutamate N-acetyltransferase, EC 2.3.1.1
   L-Glutamate + Acetyl-CoA => H+ + CoA + N-Acetyl-L-glutamate  (cytosol)
   Genes: APHX01000032_1_42

3. ATP:N-acetyl-L-glutamate 5-phosphotransferase, EC 2.7.2.8
   ATP + N-Acetyl-L-glutamate <=> ADP + n-acetylglutamyl-phosphate  (cytosol)
   Genes: APHX01000076_1_7

4. N-acetyl-L-glutamate-5-semialdehyde:NADP+ 5-oxidoreductase (phosphrylating), EC 1.2.1.38
   Phosphate + NADP + 2-Acetamido-5-oxopentanoate <=> H+ + NADPH + n-acetylglutamyl-phosphate  (cytosol)
   Genes: APHX01000025_1_15

5. N2-Acetyl-L-ornithine:2-oxoglutarate aminotransferase, EC 2.6.1.11
   2-Oxoglutarate + N-Acetylornithine <=> L-Glutamate + 2-Acetamido-5-oxopentanoate  (cytosol)
   Genes: APHX01000050_1_14 or APHX01000052_1_11 or APHX01000076_1_6

6. L-Citrulline:L-aspartate ligase (AMP-forming), EC 6.3.4.5
   ATP + L-Aspartate + Citrulline => PPi + 2 H+ + AMP + L-Argininosuccinate  (cytosol)
   Genes: APHX01000032_1_43

7. 2-(Nomega-L-arginino)succinate arginine-lyase (fumarate-forming), EC 4.3.2.1
   L-Argininosuccinate <=> Fumarate + L-Arginine  (cytosol)
   Genes: APHX01000032_1_42

8. rxn07456, EC 6.3.5.5
   NH3 + 2 ATP + H2CO3 => Phosphate + 2 H+ + 2 ADP + Carbamoylphosphate  (cytosol)
   Genes: APHX01000025_1_11 and APHX01000025_1_12

Genes: APHX01000032_1_42, APHX01000025_1_11, APHX01000025_1_12, APHX01000032_1_43, APHX01000050_1_14, APHX01000052_1_11, APHX01000076_1_6, APHX01000076_1_7, APHX01000025_1_15

Subsystem: L-arginine biosynthesis III (via N-acetyl-L-citrulline)